Cardiolipin Biosynthesis CL(i-14:0/17:0/i-21:0/25:0) (SMP0237577, PW239323)

Organism: Homo sapiens
Category: Metabolite Pathway / Metabolic

Reactions among these elements
1. Dihydroxyacetone phosphate + NADH => Glycerol 3-phosphate + NAD; enzyme: Glycerol-3-phosphate dehydrogenase [NAD(+)], cytoplasmic (GPD1)
2. Isotetradecanoyl-CoA + Glycerol 3-phosphate => Coenzyme A + LysoPA(i-14:0/0:0); enzyme: Glycerol-3-phosphate acyltransferase (GPAM)

Proteins
Glycerol-3-phosphate dehydrogenase [NAD(+)], cytoplasmic (GPD1, P21695); 1-Acyl-sn-glycerol-3-phosphate acyltransferase epsilon (AGPAT5, Q9NUQ2); Phosphatidate cytidylyltransferase 2 (CDS2, O95674); CDP-diacylglycerol--glycerol-3-phosphate 3-phosphatidyltransferase, mitochondrial (PGS1, Q32NB8); Phosphatidylglycerophosphatase and protein-tyrosine phosphatase 1 (PTPMT1, Q8WUK0); Cardiolipin synthase (CRLS1, Q9UJA2); Glycerol-3-phosphate acyltransferase

Genes in the diagram
GPAM

Metabolites
Coenzyme A; Cytidine monophosphate; Cytidine triphosphate; Dihydroxyacetone phosphate; Glycerol 3-phosphate; Heptadecanoyl-CoA; Hydrogen Ion; Isotetradecanoyl-CoA; LysoPA(i-14:0/0:0); NAD; NADH; PG(16:0/16:0); Phosphate; Pyrophosphate; Water

Summary
Cardiolipin (CL) is an important component of the inner mitochondrial membrane where it constitutes about 20% of the total lipid composition. It is essential for the optimal function of numerous enzymes that are involved in mitochondrial energy metabolism (Wikipedia). Cardiolipin biosynthesis occurs mainly in the mitochondria, but there also exists an alternative synthesis route for CDP-diacylglycerol that takes place in the endoplasmic reticulum. This second route may supplement this pathway. All membrane-localized enzymes are coloured dark green in the image. First, dihydroxyacetone phosphate (or glycerone phosphate) from glycolysis is used by the cytosolic enzyme glycerol-3-phosphate dehydrogenase [NAD(+)] to synthesize sn-glycerol 3-phosphate. Second, the mitochondrial outer membrane enzyme glycerol-3-phosphate acyltransferase esterifies an acyl-group to the sn-1 position of sn-glycerol 3-phosphate to form 1-acyl-sn-glycerol 3-phosphate (lysophosphatidic acid or LPA). Third, the enzyme 1-acyl-sn-glycerol-3-phosphate acyltransferase converts LPA into phosphatidic acid (PA or 1,2-diacyl-sn-glycerol 3-phosphate) by esterifying an acyl-group to the sn-2 position of the glycerol backbone. PA is then transferred to the inner mitochondrial membrane to continue cardiolipin synthesis. Fourth, magnesium-dependent phosphatidate cytidylyltransferase catalyzes the conversion of PA into CDP-diacylglycerol. Fifth, CDP-diacylglycerol--glycerol-3-phosphate 3-phosphatidyltransferase synthesizes phosphatidylglycerophosphate (PGP). Sixth, phosphatidylglycerophosphatase and protein-tyrosine phosphatase dephosphorylates PGP to form phosphatidylglycerol (PG). Last, cardiolipin synthase catalyzes the synthesis of cardiolipin by transferring a phosphatidyl group from a second CDP-diacylglycerol to PG. It requires a divalent metal cation cofactor.

References
PMID 16678169, PMID 21173190, PMID 22409430, PMID 16460752, PMID 24549054, PMID 7772607, PMID 14702039, PMID 17974005